A KEGG organism pathway
Organism: Biomphalaria glabrata (bloodfluke planorb) (Eukaryotes > Animals > other Protostomes > Mollusks)
Projected from a reference pathway through KEGG orthologs, so not all of it need apply to this organism.
Only part of this genome's gene assignments is listed here. (part 1 of 10)

[Reaction sequence 1]
(1) Acetyl-[acyl-carrier protein] + Malonyl-[acyl-carrier protein] <=> Acetoacetyl-[acp]. Acetyl-[acyl-carrier protein] + Malonyl-[acyl-carrier protein] <=> Acetoacetyl-[acp] + CO2 + Acyl-carrier protein (R04355, EC 2.3.1.179, 2.3.1.85). Catalysed by fatty acid synthase, animal type: 106063187; 3-oxoacyl-[acyl-carrier-protein] synthase II: 106063362.
(2) Acetoacetyl-[acp] <=> (3R)-3-Hydroxybutanoyl-[acyl-carrier protein]. (3R)-3-Hydroxybutanoyl-[acyl-carrier protein] + NADP+ <=> Acetoacetyl-[acp] + NADPH + H+ (R04533, EC 1.1.1.100, 2.3.1.85). Catalysed by 3-oxoacyl-[acyl-carrier protein] reductase: 106075905; fatty acid synthase, animal type: 106063187.
(3) (3R)-3-Hydroxybutanoyl-[acyl-carrier protein] <=> But-2-enoyl-[acyl-carrier protein]. (3R)-3-Hydroxybutanoyl-[acyl-carrier protein] <=> But-2-enoyl-[acyl-carrier protein] + H2O (R04428, EC 2.3.1.85). Catalysed by fatty acid synthase, animal type: 106063187.
(4) But-2-enoyl-[acyl-carrier protein] <=> Butyryl-[acp]. Butyryl-[acp] + NADP+ <=> But-2-enoyl-[acyl-carrier protein] + NADPH + H+ (R04430, EC 2.3.1.85, 1.3.1.-). Catalysed by fatty acid synthase, animal type: 106063187; mitochondrial enoyl-[acyl-carrier protein] reductase / trans-2-enoyl-CoA reductase: 106066806.
(5) Butyryl-[acp] + Malonyl-[acyl-carrier protein] <=> 3-Oxohexanoyl-[acp]. Butyryl-[acp] + Malonyl-[acyl-carrier protein] <=> 3-Oxohexanoyl-[acp] + CO2 + Acyl-carrier protein (R04952, EC 2.3.1.179, 2.3.1.85). Catalysed by fatty acid synthase, animal type: 106063187; 3-oxoacyl-[acyl-carrier-protein] synthase II: 106063362.
(6) 3-Oxohexanoyl-[acp] <=> (3R)-3-Hydroxyhexanoyl-[acyl-carrier protein]. (3R)-3-Hydroxyhexanoyl-[acyl-carrier protein] + NADP+ <=> 3-Oxohexanoyl-[acp] + NADPH + H+ (R04953, EC 1.1.1.100, 2.3.1.85). Catalysed by 3-oxoacyl-[acyl-carrier protein] reductase: 106075905; fatty acid synthase, animal type: 106063187.
(7) (3R)-3-Hydroxyhexanoyl-[acyl-carrier protein] <=> trans-Hex-2-enoyl-[acp]. (3R)-3-Hydroxyhexanoyl-[acyl-carrier protein] <=> trans-Hex-2-enoyl-[acp] + H2O (R04954, EC 2.3.1.85). Catalysed by fatty acid synthase, animal type: 106063187.
(8) trans-Hex-2-enoyl-[acp] <=> Hexanoyl-[acp]. Hexanoyl-[acp] + NADP+ <=> trans-Hex-2-enoyl-[acp] + NADPH + H+ (R04956, EC 2.3.1.85, 1.3.1.-). Catalysed by fatty acid synthase, animal type: 106063187; mitochondrial enoyl-[acyl-carrier protein] reductase / trans-2-enoyl-CoA reductase: 106066806.
(9) Hexanoyl-[acp] + Malonyl-[acyl-carrier protein] <=> 3-Oxooctanoyl-[acp]. Hexanoyl-[acp] + Malonyl-[acyl-carrier protein] <=> 3-Oxooctanoyl-[acp] + CO2 + Acyl-carrier protein (R04957, EC 2.3.1.179, 2.3.1.85). Catalysed by fatty acid synthase, animal type: 106063187; 3-oxoacyl-[acyl-carrier-protein] synthase II: 106063362.
(10) 3-Oxooctanoyl-[acp] <=> (3R)-3-Hydroxyoctanoyl-[acyl-carrier protein]. (3R)-3-Hydroxyoctanoyl-[acyl-carrier protein] + NADP+ <=> 3-Oxooctanoyl-[acp] + NADPH + H+ (R04536, EC 1.1.1.100, 2.3.1.85). Catalysed by 3-oxoacyl-[acyl-carrier protein] reductase: 106075905; fatty acid synthase, animal type: 106063187.
(11) (3R)-3-Hydroxyoctanoyl-[acyl-carrier protein] <=> trans-Oct-2-enoyl-[acp]. (3R)-3-Hydroxyoctanoyl-[acyl-carrier protein] <=> trans-Oct-2-enoyl-[acp] + H2O (R04537, EC 2.3.1.85). Catalysed by fatty acid synthase, animal type: 106063187.
(12) trans-Oct-2-enoyl-[acp] <=> Octanoyl-[acp]. Octanoyl-[acp] + NADP+ <=> trans-Oct-2-enoyl-[acp] + NADPH + H+ (R04959, EC 2.3.1.85, 1.3.1.-). Catalysed by fatty acid synthase, animal type: 106063187; mitochondrial enoyl-[acyl-carrier protein] reductase / trans-2-enoyl-CoA reductase: 106066806.
(13) Octanoyl-[acp] + Malonyl-[acyl-carrier protein] <=> 3-Oxodecanoyl-[acp]. Octanoyl-[acp] + Malonyl-[acyl-carrier protein] <=> 3-Oxodecanoyl-[acp] + CO2 + Acyl-carrier protein (R04960, EC 2.3.1.179, 2.3.1.85). Catalysed by fatty acid synthase, animal type: 106063187; 3-oxoacyl-[acyl-carrier-protein] synthase II: 106063362.
(14) 3-Oxodecanoyl-[acp] <=> (3R)-3-Hydroxydecanoyl-[acyl-carrier protein]. (3R)-3-Hydroxydecanoyl-[acyl-carrier protein] + NADP+ <=> 3-Oxodecanoyl-[acp] + NADPH (R04534, EC 1.1.1.100, 2.3.1.85). Catalysed by 3-oxoacyl-[acyl-carrier protein] reductase: 106075905; fatty acid synthase, animal type: 106063187.
(15) (3R)-3-Hydroxydecanoyl-[acyl-carrier protein] <=> trans-Dec-2-enoyl-[acp]. (3R)-3-Hydroxydecanoyl-[acyl-carrier protein] <=> trans-Dec-2-enoyl-[acp] + H2O (R04535, EC 2.3.1.85). Catalysed by fatty acid synthase, animal type: 106063187.
(16) trans-Dec-2-enoyl-[acp] <=> Decanoyl-[acp]. Decanoyl-[acp] + NADP+ <=> trans-Dec-2-enoyl-[acp] + NADPH + H+ (R04962, EC 2.3.1.85, 1.3.1.-). Catalysed by fatty acid synthase, animal type: 106063187; mitochondrial enoyl-[acyl-carrier protein] reductase / trans-2-enoyl-CoA reductase: 106066806.
(17) Decanoyl-[acp] + Malonyl-[acyl-carrier protein] <=> 3-Oxododecanoyl-[acp]. Decanoyl-[acp] + Malonyl-[acyl-carrier protein] <=> 3-Oxododecanoyl-[acp] + CO2 + Acyl-carrier protein (R04963, EC 2.3.1.179, 2.3.1.85). Catalysed by fatty acid synthase, animal type: 106063187; 3-oxoacyl-[acyl-carrier-protein] synthase II: 106063362.
(18) 3-Oxododecanoyl-[acp] <=> (3R)-3-Hydroxydodecanoyl-[acyl-carrier protein]. (3R)-3-Hydroxydodecanoyl-[acyl-carrier protein] + NADP+ <=> 3-Oxododecanoyl-[acp] + NADPH + H+ (R04964, EC 1.1.1.100, 2.3.1.85). Catalysed by 3-oxoacyl-[acyl-carrier protein] reductase: 106075905; fatty acid synthase, animal type: 106063187.
(19) (3R)-3-Hydroxydodecanoyl-[acyl-carrier protein] <=> trans-Dodec-2-enoyl-[acp]. (3R)-3-Hydroxydodecanoyl-[acyl-carrier protein] <=> trans-Dodec-2-enoyl-[acp] + H2O (R04965, EC 2.3.1.85). Catalysed by fatty acid synthase, animal type: 106063187.
(20) trans-Dodec-2-enoyl-[acp] <=> Dodecanoyl-[acyl-carrier protein]. Dodecanoyl-[acyl-carrier protein] + NADP+ <=> trans-Dodec-2-enoyl-[acp] + NADPH + H+ (R04725, EC 2.3.1.85, 1.3.1.-). Catalysed by fatty acid synthase, animal type: 106063187; mitochondrial enoyl-[acyl-carrier protein] reductase / trans-2-enoyl-CoA reductase: 106066806.
(21) Dodecanoyl-[acyl-carrier protein] + Malonyl-[acyl-carrier protein] <=> 3-Oxotetradecanoyl-[acp]. Dodecanoyl-[acyl-carrier protein] + Malonyl-[acyl-carrier protein] <=> 3-Oxotetradecanoyl-[acp] + CO2 + Acyl-carrier protein (R04726, EC 2.3.1.179, 2.3.1.85). Catalysed by fatty acid synthase, animal type: 106063187; 3-oxoacyl-[acyl-carrier-protein] synthase II: 106063362.
(22) 3-Oxotetradecanoyl-[acp] <=> (3R)-3-Hydroxytetradecanoyl-[acyl-carrier protein]. (3R)-3-Hydroxytetradecanoyl-[acyl-carrier protein] + NADP+ <=> 3-Oxotetradecanoyl-[acp] + NADPH + H+ (R04566, EC 1.1.1.100, 2.3.1.85). Catalysed by 3-oxoacyl-[acyl-carrier protein] reductase: 106075905; fatty acid synthase, animal type: 106063187.
(23) (3R)-3-Hydroxytetradecanoyl-[acyl-carrier protein] <=> trans-Tetradec-2-enoyl-[acp]. (3R)-3-Hydroxytetradecanoyl-[acyl-carrier protein] <=> trans-Tetradec-2-enoyl-[acp] + H2O (R04568, EC 2.3.1.85). Catalysed by fatty acid synthase, animal type: 106063187.
(24) trans-Tetradec-2-enoyl-[acp] <=> Tetradecanoyl-[acp]. Tetradecanoyl-[acp] + NADP+ <=> trans-Tetradec-2-enoyl-[acp] + NADPH + H+ (R04967, EC 2.3.1.85, 1.3.1.-). Catalysed by fatty acid synthase, animal type: 106063187; mitochondrial enoyl-[acyl-carrier protein] reductase / trans-2-enoyl-CoA reductase: 106066806.
(25) Tetradecanoyl-[acp] + Malonyl-[acyl-carrier protein] <=> 3-Oxohexadecanoyl-[acp]. Tetradecanoyl-[acp] + Malonyl-[acyl-carrier protein] <=> 3-Oxohexadecanoyl-[acp] + CO2 + Acyl-carrier protein (R04968, EC 2.3.1.179, 2.3.1.85). Catalysed by fatty acid synthase, animal type: 106063187; 3-oxoacyl-[acyl-carrier-protein] synthase II: 106063362.
(26) 3-Oxohexadecanoyl-[acp] <=> (3R)-3-Hydroxypalmitoyl-[acyl-carrier protein]. (3R)-3-Hydroxypalmitoyl-[acyl-carrier protein] + NADP+ <=> 3-Oxohexadecanoyl-[acp] + NADPH + H+ (R04543, EC 1.1.1.100, 2.3.1.85). Catalysed by 3-oxoacyl-[acyl-carrier protein] reductase: 106075905; fatty acid synthase, animal type: 106063187.
(27) (3R)-3-Hydroxypalmitoyl-[acyl-carrier protein] <=> trans-Hexadec-2-enoyl-[acp]. (3R)-3-Hydroxypalmitoyl-[acyl-carrier protein] <=> trans-Hexadec-2-enoyl-[acp] + H2O (R04544, EC 2.3.1.85). Catalysed by fatty acid synthase, animal type: 106063187.
(28) trans-Hexadec-2-enoyl-[acp] <=> Hexadecanoyl-[acp]. Hexadecanoyl-[acp] + NADP+ <=> trans-Hexadec-2-enoyl-[acp] + NADPH + H+ (R04970, EC 2.3.1.85, 1.3.1.-). Catalysed by fatty acid synthase, animal type: 106063187; mitochondrial enoyl-[acyl-carrier protein] reductase / trans-2-enoyl-CoA reductase: 106066806.

[Reaction sequence 2]
(1) Palmitoyl-CoA <=> trans-Hexadec-2-enoyl-CoA. Palmitoyl-CoA + FAD <=> trans-Hexadec-2-enoyl-CoA + FADH2 (R01279, EC 1.3.3.6, 1.3.8.8, 1.3.8.9). Catalysed by acyl-CoA oxidase: 106054747, 106068083; long-chain-acyl-CoA dehydrogenase: 106051136; very long chain acyl-CoA dehydrogenase: 106055817.
(2) trans-Hexadec-2-enoyl-CoA <=> (S)-3-Hydroxyhexadecanoyl-CoA. (S)-3-Hydroxyhexadecanoyl-CoA <=> trans-Hexadec-2-enoyl-CoA + H2O (R04738, EC 4.2.1.17). Catalysed by enoyl-CoA hydratase: 106078615; enoyl-CoA hydratase / 3-hydroxyacyl-CoA dehydrogenase / 3,2-trans-enoyl-CoA isomerase: 106068419; enoyl-CoA hydratase / long-chain 3-hydroxyacyl-CoA dehydrogenase: 106057657.
(3) (S)-3-Hydroxyhexadecanoyl-CoA <=> 3-Oxopalmitoyl-CoA. (S)-3-Hydroxyhexadecanoyl-CoA + NAD+ <=> 3-Oxopalmitoyl-CoA + NADH + H+ (R04737, EC 1.1.1.211, 1.1.1.35). Catalysed by 3-hydroxyacyl-CoA dehydrogenase: 106057696, 106060215; enoyl-CoA hydratase / 3-hydroxyacyl-CoA dehydrogenase / 3,2-trans-enoyl-CoA isomerase: 106068419; enoyl-CoA hydratase / long-chain 3-hydroxyacyl-CoA dehydrogenase: 106057657.
(4) 3-Oxopalmitoyl-CoA <=> Tetradecanoyl-CoA + Acetyl-CoA. Tetradecanoyl-CoA + Acetyl-CoA <=> CoA + 3-Oxopalmitoyl-CoA (R03991, EC 2.3.1.16). Catalysed by acetyl-CoA acyltransferase 2: 106077935; acetyl-CoA acyltransferase: 106062416; acetyl-CoA acyltransferase 1: 106068479.
(5) Tetradecanoyl-CoA <=> trans-Tetradec-2-enoyl-CoA. Tetradecanoyl-CoA + FAD <=> trans-Tetradec-2-enoyl-CoA + FADH2 (R03990, EC 1.3.3.6, 1.3.8.8, 1.3.8.9). Catalysed by acyl-CoA oxidase: 106054747, 106068083; long-chain-acyl-CoA dehydrogenase: 106051136; very long chain acyl-CoA dehydrogenase: 106055817.
(6) trans-Tetradec-2-enoyl-CoA <=> (S)-3-Hydroxytetradecanoyl-CoA. (S)-3-Hydroxytetradecanoyl-CoA <=> trans-Tetradec-2-enoyl-CoA + H2O (R04740, EC 4.2.1.17). Catalysed by enoyl-CoA hydratase: 106078615; enoyl-CoA hydratase / 3-hydroxyacyl-CoA dehydrogenase / 3,2-trans-enoyl-CoA isomerase: 106068419; enoyl-CoA hydratase / long-chain 3-hydroxyacyl-CoA dehydrogenase: 106057657.
(7) (S)-3-Hydroxytetradecanoyl-CoA <=> 3-Oxotetradecanoyl-CoA. (S)-3-Hydroxytetradecanoyl-CoA + NAD+ <=> 3-Oxotetradecanoyl-CoA + NADH (R04739, EC 1.1.1.211, 1.1.1.35). Catalysed by 3-hydroxyacyl-CoA dehydrogenase: 106057696, 106060215; enoyl-CoA hydratase / 3-hydroxyacyl-CoA dehydrogenase / 3,2-trans-enoyl-CoA isomerase: 106068419; enoyl-CoA hydratase / long-chain 3-hydroxyacyl-CoA dehydrogenase: 106057657.
(8) 3-Oxotetradecanoyl-CoA <=> Lauroyl-CoA + Acetyl-CoA. Lauroyl-CoA + Acetyl-CoA <=> CoA + 3-Oxotetradecanoyl-CoA (R03858, EC 2.3.1.16). Catalysed by acetyl-CoA acyltransferase 2: 106077935; acetyl-CoA acyltransferase: 106062416; acetyl-CoA acyltransferase 1: 106068479.
(9) Lauroyl-CoA <=> 2-trans-Dodecenoyl-CoA. Lauroyl-CoA + FAD <=> 2-trans-Dodecenoyl-CoA + FADH2 (R03857, EC 1.3.3.6, 1.3.8.8). Catalysed by acyl-CoA oxidase: 106054747, 106068083; long-chain-acyl-CoA dehydrogenase: 106051136.
(10) 2-trans-Dodecenoyl-CoA <=> (S)-3-Hydroxydodecanoyl-CoA. (S)-3-Hydroxydodecanoyl-CoA <=> 2-trans-Dodecenoyl-CoA + H2O (R04170, EC 4.2.1.17). Catalysed by enoyl-CoA hydratase: 106078615; enoyl-CoA hydratase / 3-hydroxyacyl-CoA dehydrogenase / 3,2-trans-enoyl-CoA isomerase: 106068419; enoyl-CoA hydratase / long-chain 3-hydroxyacyl-CoA dehydrogenase: 106057657.
(11) (S)-3-Hydroxydodecanoyl-CoA <=> 3-Oxododecanoyl-CoA. (S)-3-Hydroxydodecanoyl-CoA + NAD+ <=> 3-Oxododecanoyl-CoA + NADH + H+ (R04741, EC 1.1.1.211, 1.1.1.35). Catalysed by 3-hydroxyacyl-CoA dehydrogenase: 106057696, 106060215; enoyl-CoA hydratase / 3-hydroxyacyl-CoA dehydrogenase / 3,2-trans-enoyl-CoA isomerase: 106068419; enoyl-CoA hydratase / long-chain 3-hydroxyacyl-CoA dehydrogenase: 106057657.
(12) 3-Oxododecanoyl-CoA <=> Decanoyl-CoA + Acetyl-CoA. Decanoyl-CoA + Acetyl-CoA <=> CoA + 3-Oxododecanoyl-CoA (R04742, EC 2.3.1.16). Catalysed by acetyl-CoA acyltransferase 2: 106077935; acetyl-CoA acyltransferase: 106062416; acetyl-CoA acyltransferase 1: 106068479.
(13) Decanoyl-CoA <=> trans-Dec-2-enoyl-CoA. Decanoyl-CoA + FAD <=> trans-Dec-2-enoyl-CoA + FADH2 (R04754, EC 1.3.3.6, 1.3.8.8). Catalysed by acyl-CoA oxidase: 106054747, 106068083; long-chain-acyl-CoA dehydrogenase: 106051136.
(14) trans-Dec-2-enoyl-CoA <=> (S)-Hydroxydecanoyl-CoA. (S)-Hydroxydecanoyl-CoA <=> trans-Dec-2-enoyl-CoA + H2O (R04744, EC 4.2.1.17). Catalysed by enoyl-CoA hydratase: 106078615; enoyl-CoA hydratase / 3-hydroxyacyl-CoA dehydrogenase / 3,2-trans-enoyl-CoA isomerase: 106068419; enoyl-CoA hydratase / long-chain 3-hydroxyacyl-CoA dehydrogenase: 106057657.
(15) (S)-Hydroxydecanoyl-CoA <=> 3-Oxodecanoyl-CoA. (S)-Hydroxydecanoyl-CoA + NAD+ <=> 3-Oxodecanoyl-CoA + NADH + H+ (R04743, EC 1.1.1.211, 1.1.1.35). Catalysed by 3-hydroxyacyl-CoA dehydrogenase: 106057696, 106060215; enoyl-CoA hydratase / 3-hydroxyacyl-CoA dehydrogenase / 3,2-trans-enoyl-CoA isomerase: 106068419; enoyl-CoA hydratase / long-chain 3-hydroxyacyl-CoA dehydrogenase: 106057657.
(16) 3-Oxodecanoyl-CoA <=> Octanoyl-CoA + Acetyl-CoA. Octanoyl-CoA + Acetyl-CoA <=> CoA + 3-Oxodecanoyl-CoA (R03778, EC 2.3.1.16). Catalysed by acetyl-CoA acyltransferase 2: 106077935; acetyl-CoA acyltransferase: 106062416; acetyl-CoA acyltransferase 1: 106068479.
(17) Octanoyl-CoA <=> trans-Oct-2-enoyl-CoA. Octanoyl-CoA + FAD <=> trans-Oct-2-enoyl-CoA + FADH2 (R03777, EC 1.3.3.6, 1.3.8.8). Catalysed by acyl-CoA oxidase: 106054747, 106068083; long-chain-acyl-CoA dehydrogenase: 106051136.
(18) trans-Oct-2-enoyl-CoA <=> (S)-3-Hydroxyoctanoyl-CoA. (S)-3-Hydroxyoctanoyl-CoA <=> trans-Oct-2-enoyl-CoA + H2O (R04746, EC 4.2.1.17). Catalysed by enoyl-CoA hydratase: 106078615; enoyl-CoA hydratase / 3-hydroxyacyl-CoA dehydrogenase / 3,2-trans-enoyl-CoA isomerase: 106068419; enoyl-CoA hydratase / long-chain 3-hydroxyacyl-CoA dehydrogenase: 106057657.
(19) (S)-3-Hydroxyoctanoyl-CoA <=> 3-Oxooctanoyl-CoA. (S)-3-Hydroxyoctanoyl-CoA + NAD+ <=> 3-Oxooctanoyl-CoA + NADH + H+ (R04745, EC 1.1.1.211, 1.1.1.35). Catalysed by 3-hydroxyacyl-CoA dehydrogenase: 106057696, 106060215; enoyl-CoA hydratase / 3-hydroxyacyl-CoA dehydrogenase / 3,2-trans-enoyl-CoA isomerase: 106068419; enoyl-CoA hydratase / long-chain 3-hydroxyacyl-CoA dehydrogenase: 106057657.
(20) 3-Oxooctanoyl-CoA <=> Hexanoyl-CoA + Acetyl-CoA. Hexanoyl-CoA + Acetyl-CoA <=> CoA + 3-Oxooctanoyl-CoA (R04747, EC 2.3.1.16). Catalysed by acetyl-CoA acyltransferase 2: 106077935; acetyl-CoA acyltransferase: 106062416; acetyl-CoA acyltransferase 1: 106068479.
(21) Hexanoyl-CoA <=> trans-Hex-2-enoyl-CoA. Hexanoyl-CoA + FAD <=> trans-Hex-2-enoyl-CoA + FADH2 (R04751, EC 1.3.3.6, 1.3.8.1, 1.3.8.5, 1.3.8.8). Catalysed by acyl-CoA oxidase: 106054747, 106068083; butyryl-CoA dehydrogenase: 106068464; long-chain-acyl-CoA dehydrogenase: 106051136; short-chain 2-methylacyl-CoA dehydrogenase: 106074053.
(22) trans-Hex-2-enoyl-CoA <=> (S)-Hydroxyhexanoyl-CoA. (S)-Hydroxyhexanoyl-CoA <=> trans-Hex-2-enoyl-CoA + H2O (R04749, EC 4.2.1.17). Catalysed by enoyl-CoA hydratase: 106078615; enoyl-CoA hydratase / 3-hydroxyacyl-CoA dehydrogenase / 3,2-trans-enoyl-CoA isomerase: 106068419; enoyl-CoA hydratase / long-chain 3-hydroxyacyl-CoA dehydrogenase: 106057657.
(23) (S)-Hydroxyhexanoyl-CoA <=> 3-Oxohexanoyl-CoA. (S)-Hydroxyhexanoyl-CoA + NAD+ <=> 3-Oxohexanoyl-CoA + NADH + H+ (R04748, EC 1.1.1.211, 1.1.1.35). Catalysed by 3-hydroxyacyl-CoA dehydrogenase: 106057696, 106060215; enoyl-CoA hydratase / 3-hydroxyacyl-CoA dehydrogenase / 3,2-trans-enoyl-CoA isomerase: 106068419; enoyl-CoA hydratase / long-chain 3-hydroxyacyl-CoA dehydrogenase: 106057657.
(24) 3-Oxohexanoyl-CoA <=> Butanoyl-CoA + Acetyl-CoA. Acetyl-CoA + Butanoyl-CoA <=> CoA + 3-Oxohexanoyl-CoA (R01177, EC 2.3.1.16, 2.3.1.9). Catalysed by acetyl-CoA C-acetyltransferase: 106058704, 106065149; acetyl-CoA acyltransferase 2: 106077935; acetyl-CoA acyltransferase: 106062416; acetyl-CoA acyltransferase 1: 106068479.
(25) Butanoyl-CoA <=> Crotonoyl-CoA. Butanoyl-CoA + FAD <=> FADH2 + Crotonoyl-CoA (R01175, EC 1.3.3.6, 1.3.8.1). Catalysed by acyl-CoA oxidase: 106054747, 106068083; butyryl-CoA dehydrogenase: 106068464; short-chain 2-methylacyl-CoA dehydrogenase: 106074053.
(26) Crotonoyl-CoA <=> (S)-3-Hydroxybutanoyl-CoA. (S)-3-Hydroxybutanoyl-CoA <=> Crotonoyl-CoA + H2O (R03026, EC 4.2.1.17). Catalysed by enoyl-CoA hydratase: 106078615; enoyl-CoA hydratase / 3-hydroxyacyl-CoA dehydrogenase / 3,2-trans-enoyl-CoA isomerase: 106068419; enoyl-CoA hydratase / long-chain 3-hydroxyacyl-CoA dehydrogenase: 106057657.
(27) (S)-3-Hydroxybutanoyl-CoA <=> Acetoacetyl-CoA. (S)-3-Hydroxybutanoyl-CoA + NAD+ <=> Acetoacetyl-CoA + NADH + H+ (R01975, EC 1.1.1.35). Catalysed by 3-hydroxyacyl-CoA dehydrogenase: 106057696, 106060215; enoyl-CoA hydratase / 3-hydroxyacyl-CoA dehydrogenase / 3,2-trans-enoyl-CoA isomerase: 106068419.
(28) Acetoacetyl-CoA <=> Acetyl-CoA. 2 Acetyl-CoA <=> CoA + Acetoacetyl-CoA (R00238, EC 2.3.1.16, 2.3.1.9). Catalysed by acetyl-CoA C-acetyltransferase: 106058704, 106065149; acetyl-CoA acyltransferase 2: 106077935; acetyl-CoA acyltransferase: 106062416; acetyl-CoA acyltransferase 1: 106068479.

[Reaction sequence 3]
(1) Acyl-CoA + Acetyl-CoA => 3-Oxoacyl-CoA. Acyl-CoA + Acetyl-CoA <=> CoA + 3-Oxoacyl-CoA (R00391, EC 2.3.1.16). Catalysed by acetyl-CoA acyltransferase 2: 106077935; acetyl-CoA acyltransferase: 106062416.
(2) 3-Oxoacyl-CoA => (3S)-3-Hydroxyacyl-CoA. (3S)-3-Hydroxyacyl-CoA + NAD+ <=> 3-Oxoacyl-CoA + NADH + H+ (R01778, EC 1.1.1.211, 1.1.1.35). Catalysed by 3-hydroxyacyl-CoA dehydrogenase: 106057696, 106060215; enoyl-CoA hydratase / long-chain 3-hydroxyacyl-CoA dehydrogenase: 106057657.
(3) (3S)-3-Hydroxyacyl-CoA => trans-2,3-Dehydroacyl-CoA. (3S)-3-Hydroxyacyl-CoA <=> trans-2,3-Dehydroacyl-CoA + H2O (R02685, EC 4.2.1.17). Catalysed by enoyl-CoA hydratase: 106078615; enoyl-CoA hydratase / long-chain 3-hydroxyacyl-CoA dehydrogenase: 106057657.
(4) trans-2,3-Dehydroacyl-CoA => Acyl-CoA. Acyl-CoA + NADP+ <=> trans-2,3-Dehydroacyl-CoA + NADPH + H+ (R07162, EC 1.3.1.38). Catalysed by mitochondrial enoyl-[acyl-carrier protein] reductase / trans-2-enoyl-CoA reductase: 106066806.
(5) From the substrate of step 1: Butanoyl-CoA + Acetyl-CoA <=> 3-Oxohexanoyl-CoA. Reaction R01177 (106058704, 106065149, 106077935, 106062416, 106068479), as in step 24 of reaction sequence 2.
(6) 3-Oxohexanoyl-CoA <=> (S)-Hydroxyhexanoyl-CoA. Reaction R04748 (106057696, 106060215, 106068419, 106057657), as in step 23 of reaction sequence 2.
(7) (S)-Hydroxyhexanoyl-CoA <=> trans-Hex-2-enoyl-CoA. Reaction R04749 (106078615, 106068419, 106057657), as in step 22 of reaction sequence 2.
(8) trans-Hex-2-enoyl-CoA <=> Hexanoyl-CoA. trans-Hex-2-enoyl-CoA + NADPH + H+ <=> Hexanoyl-CoA + NADP+ (R06985, EC 1.3.1.38). Catalysed by mitochondrial enoyl-[acyl-carrier protein] reductase / trans-2-enoyl-CoA reductase: 106066806.
(9) Hexanoyl-CoA + Acetyl-CoA <=> 3-Oxooctanoyl-CoA. Reaction R04747 (106077935, 106062416, 106068479), as in step 20 of reaction sequence 2.
(10) 3-Oxooctanoyl-CoA <=> (S)-3-Hydroxyoctanoyl-CoA. Reaction R04745 (106057696, 106060215, 106068419, 106057657), as in step 19 of reaction sequence 2.
(11) (S)-3-Hydroxyoctanoyl-CoA <=> trans-Oct-2-enoyl-CoA. Reaction R04746 (106078615, 106068419, 106057657), as in step 18 of reaction sequence 2.
(12) trans-Oct-2-enoyl-CoA <=> Octanoyl-CoA. Octanoyl-CoA + NADP+ <=> trans-Oct-2-enoyl-CoA + NADPH + H+ (R03776, EC 1.3.1.38). Catalysed by mitochondrial enoyl-[acyl-carrier protein] reductase / trans-2-enoyl-CoA reductase: 106066806.
(13) Octanoyl-CoA + Acetyl-CoA <=> 3-Oxodecanoyl-CoA. Reaction R03778 (106077935, 106062416, 106068479), as in step 16 of reaction sequence 2.
(14) 3-Oxodecanoyl-CoA <=> (S)-Hydroxydecanoyl-CoA. Reaction R04743 (106057696, 106060215, 106068419, 106057657), as in step 15 of reaction sequence 2.
(15) (S)-Hydroxydecanoyl-CoA <=> trans-Dec-2-enoyl-CoA. Reaction R04744 (106078615, 106068419, 106057657), as in step 14 of reaction sequence 2.
(16) trans-Dec-2-enoyl-CoA <=> Decanoyl-CoA. Decanoyl-CoA + NADP+ <=> trans-Dec-2-enoyl-CoA + NADPH + H+ (R04753, EC 1.3.1.38). Catalysed by mitochondrial enoyl-[acyl-carrier protein] reductase / trans-2-enoyl-CoA reductase: 106066806.
(17) Decanoyl-CoA + Acetyl-CoA <=> 3-Oxododecanoyl-CoA. Reaction R04742 (106077935, 106062416, 106068479), as in step 12 of reaction sequence 2.
(18) 3-Oxododecanoyl-CoA <=> (S)-3-Hydroxydodecanoyl-CoA. Reaction R04741 (106057696, 106060215, 106068419, 106057657), as in step 11 of reaction sequence 2.
(19) (S)-3-Hydroxydodecanoyl-CoA <=> 2-trans-Dodecenoyl-CoA. Reaction R04170 (106078615, 106068419, 106057657), as in step 10 of reaction sequence 2.
(20) 2-trans-Dodecenoyl-CoA <=> Lauroyl-CoA. Lauroyl-CoA + NADP+ <=> 2-trans-Dodecenoyl-CoA + NADPH + H+ (R03856, EC 1.3.1.38). Catalysed by mitochondrial enoyl-[acyl-carrier protein] reductase / trans-2-enoyl-CoA reductase: 106066806.
(21) Lauroyl-CoA + Acetyl-CoA <=> 3-Oxotetradecanoyl-CoA. Reaction R03858 (106077935, 106062416, 106068479), as in step 8 of reaction sequence 2.
(22) 3-Oxotetradecanoyl-CoA <=> (S)-3-Hydroxytetradecanoyl-CoA. Reaction R04739 (106057696, 106060215, 106068419, 106057657), as in step 7 of reaction sequence 2.
(23) (S)-3-Hydroxytetradecanoyl-CoA <=> trans-Tetradec-2-enoyl-CoA. Reaction R04740 (106078615, 106068419, 106057657), as in step 6 of reaction sequence 2.
(24) trans-Tetradec-2-enoyl-CoA <=> Tetradecanoyl-CoA. Tetradecanoyl-CoA + NADP+ <=> trans-Tetradec-2-enoyl-CoA + NADPH + H+ (R03989, EC 1.3.1.38). Catalysed by mitochondrial enoyl-[acyl-carrier protein] reductase / trans-2-enoyl-CoA reductase: 106066806.
(25) Tetradecanoyl-CoA + Acetyl-CoA <=> 3-Oxopalmitoyl-CoA. Reaction R03991 (106077935, 106062416, 106068479), as in step 4 of reaction sequence 2.
(26) 3-Oxopalmitoyl-CoA <=> (S)-3-Hydroxyhexadecanoyl-CoA. Reaction R04737 (106057696, 106060215, 106068419, 106057657), as in step 3 of reaction sequence 2.
(27) (S)-3-Hydroxyhexadecanoyl-CoA <=> trans-Hexadec-2-enoyl-CoA. Reaction R04738 (106078615, 106068419, 106057657), as in step 2 of reaction sequence 2.
(28) trans-Hexadec-2-enoyl-CoA <=> Palmitoyl-CoA. Palmitoyl-CoA + NADP+ <=> trans-Hexadec-2-enoyl-CoA + NADPH + H+ (R01278, EC 1.3.1.38). Catalysed by mitochondrial enoyl-[acyl-carrier protein] reductase / trans-2-enoyl-CoA reductase: 106066806.

[Reaction sequence 4]
(1) Dolichyl phosphate <=> N-Acetyl-D-glucosaminyldiphosphodolichol. UDP-N-acetyl-alpha-D-glucosamine + Dolichyl phosphate <=> UMP + N-Acetyl-D-glucosaminyldiphosphodolichol (R05969, EC 2.7.8.15). Catalysed by UDP-N-acetylglucosamine--dolichyl-phosphate N-acetylglucosaminephosphotransferase: 106055171.
(2) N-Acetyl-D-glucosaminyldiphosphodolichol <=> N,N'-Chitobiosyldiphosphodolichol. UDP-N-acetyl-D-glucosamine + N-Acetyl-D-glucosaminyldiphosphodolichol <=> UDP + N,N'-Chitobiosyldiphosphodolichol (R05970, EC 2.4.1.141). Catalysed by beta-1,4-N-acetylglucosaminyltransferase: 106058006; beta-1,4-N-acetylglucosaminyltransferase: 106062422.
(3) N,N'-Chitobiosyldiphosphodolichol <=> (GlcNAc)2 (Man)1 (PP-Dol)1. GDP-D-mannose + N,N'-Chitobiosyldiphosphodolichol <=> GDP + G00003 (R05972, EC 2.4.1.142). Catalysed by beta-1,4-mannosyltransferase: 106054131.
(4) (GlcNAc)2 (Man)1 (PP-Dol)1 <=> (GlcNAc)2 (Man)2 (PP-Dol)1. GDP-D-mannose + G00003 <=> GDP + G00004 (R05973, EC 2.4.1.132). Catalysed by alpha-1,3/alpha-1,6-mannosyltransferase: 106061540.
(5) (GlcNAc)2 (Man)2 (PP-Dol)1 <=> (GlcNAc)2 (Man)3 (PP-Dol)1. GDP-D-mannose + G00004 <=> GDP + G00005 (R06238, EC 2.4.1.257). Catalysed by alpha-1,3/alpha-1,6-mannosyltransferase: 106061540.
(6) (GlcNAc)2 (Man)3 (PP-Dol)1 <=> (GlcNAc)2 (Man)4 (PP-Dol)1. G00005 + GDP-D-mannose <=> G10526 + GDP (R06127, EC 2.4.1.131). Catalysed by alpha-1,2-mannosyltransferase: 106078949.
(7) (GlcNAc)2 (Man)4 (PP-Dol)1 <=> (GlcNAc)2 (Man)5 (PP-Dol)1. G10526 + GDP-D-mannose <=> G00006 + GDP (R06128, EC 2.4.1.131). Catalysed by alpha-1,2-mannosyltransferase: 106078949.
(8) (GlcNAc)2 (Man)5 (PP-Dol)1 <=> (GlcNAc)2 (Man)6 (PP-Dol)1. Dolichyl phosphate D-mannose + G00006 <=> Dolichyl phosphate + G10595 (R06258, EC 2.4.1.258). Catalysed by alpha-1,3-mannosyltransferase: 106078344.
(9) (GlcNAc)2 (Man)6 (PP-Dol)1 <=> (GlcNAc)2 (Man)7 (PP-Dol)1. Dolichyl phosphate D-mannose + G10595 <=> Dolichyl phosphate + G10596 (R06259, EC 2.4.1.259). Catalysed by alpha-1,2-mannosyltransferase: 106055701, 106073822.
(10) (GlcNAc)2 (Man)7 (PP-Dol)1 <=> (GlcNAc)2 (Man)8 (PP-Dol)1. Dolichyl phosphate D-mannose + G10596 <=> Dolichyl phosphate + G10597 (R06260, EC 2.4.1.260). Catalysed by alpha-1,6-mannosyltransferase: 106074820.
(11) (GlcNAc)2 (Man)8 (PP-Dol)1 <=> (GlcNAc)2 (Man)9 (PP-Dol)1. Dolichyl phosphate D-mannose + G10597 <=> Dolichyl phosphate + G00007 (R06261, EC 2.4.1.261). Catalysed by alpha-1,2-mannosyltransferase: 106055701, 106073822.
(12) From the substrate of step 1: Dolichyl phosphate <=> Dolichyl beta-D-glucosyl phosphate. UDP-glucose + Dolichyl phosphate <=> UDP + Dolichyl beta-D-glucosyl phosphate (R01005, EC 2.4.1.117). Catalysed by dolichyl-phosphate beta-glucosyltransferase: 106059416.
(13) Dolichyl beta-D-glucosyl phosphate + (GlcNAc)2 (Man)9 (PP-Dol)1 <=> (Glc)1 (GlcNAc)2 (Man)9 (PP-Dol)1. Dolichyl D-glucosyl phosphate + G00007 <=> Dolichyl phosphate + G10598 (R06262, EC 2.4.1.267). Catalysed by alpha-1,3-glucosyltransferase: 106069534.
(14) (Glc)1 (GlcNAc)2 (Man)9 (PP-Dol)1 <=> (Glc)2 (GlcNAc)2 (Man)9 (PP-Dol)1. Dolichyl D-glucosyl phosphate + G10598 <=> Dolichyl phosphate + G10599 (R06263, EC 2.4.1.265). Catalysed by alpha-1,3-glucosyltransferase: 106057337.
(15) (Glc)2 (GlcNAc)2 (Man)9 (PP-Dol)1 <=> (Glc)3 (GlcNAc)2 (Man)9 (PP-Dol)1. Dolichyl D-glucosyl phosphate + G10599 <=> Dolichyl phosphate + G00008 (R06264, EC 2.4.1.256). Catalysed by alpha-1,2-glucosyltransferase: 106052134.

[Reaction sequence 5]
(1) beta-D-Glucose 6-phosphate <=> D-Glucono-1,5-lactone 6-phosphate. beta-D-Glucose 6-phosphate + NADP+ <=> D-Glucono-1,5-lactone 6-phosphate + NADPH + H+ (R02736, EC 1.1.1.363, 1.1.1.49). Catalysed by glucose-6-phosphate 1-dehydrogenase: 106079923; hexose-6-phosphate dehydrogenase: 106060912. Alternatively: beta-D-Glucose 6-phosphate + NAD+ <=> D-Glucono-1,5-lactone 6-phosphate + NADH + H+ (R10907, EC 1.1.1.363). Catalysed by glucose-6-phosphate 1-dehydrogenase: 106079923.
(2) D-Glucono-1,5-lactone 6-phosphate <=> 6-Phospho-D-gluconate. D-Glucono-1,5-lactone 6-phosphate + H2O <=> 6-Phospho-D-gluconate (R02035, EC 3.1.1.31). Catalysed by 6-phosphogluconolactonase: 106078864; hexose-6-phosphate dehydrogenase: 106060912.
(3) 6-Phospho-D-gluconate <=> D-Ribulose 5-phosphate. 6-Phospho-D-gluconate + NADP+ <=> D-Ribulose 5-phosphate + CO2 + NADPH + H+ (R01528, EC 1.1.1.44). Catalysed by 6-phosphogluconate dehydrogenase: 106056049. Alternatively: 6-Phospho-D-gluconate + NAD+ <=> D-Ribulose 5-phosphate + CO2 + NADH + H+ (R10221, EC 1.1.1.343). Catalysed by 6-phosphogluconate dehydrogenase: 106056049.
(4) D-Ribulose 5-phosphate <=> D-Xylulose 5-phosphate (R01529, EC 5.1.3.1). Catalysed by ribulose-phosphate 3-epimerase: 106058709.
(5) From the product of step 3: D-Ribulose 5-phosphate <=> D-Ribose 5-phosphate. D-Ribose 5-phosphate <=> D-Ribulose 5-phosphate (R01056, EC 5.3.1.6). Catalysed by ribose 5-phosphate isomerase A: 106064560.
(6) D-Ribose 5-phosphate + D-Xylulose 5-phosphate <=> Sedoheptulose 7-phosphate + D-Glyceraldehyde 3-phosphate. Sedoheptulose 7-phosphate + D-Glyceraldehyde 3-phosphate <=> D-Ribose 5-phosphate + D-Xylulose 5-phosphate (R01641, EC 2.2.1.1). Catalysed by transketolase: 106053035.
(7) Sedoheptulose 7-phosphate + D-Glyceraldehyde 3-phosphate <=> D-Erythrose 4-phosphate + D-Fructose 6-phosphate (R08575, EC 2.2.1.2). Catalysed by transaldolase: 106070602.
(8) D-Erythrose 4-phosphate + D-Xylulose 5-phosphate <=> D-Fructose 6-phosphate + D-Glyceraldehyde 3-phosphate. D-Fructose 6-phosphate + D-Glyceraldehyde 3-phosphate <=> D-Erythrose 4-phosphate + D-Xylulose 5-phosphate (R01067, EC 2.2.1.1). Catalysed by transketolase: 106053035.
(9) D-Fructose 6-phosphate <=> alpha-D-Glucose 6-phosphate. alpha-D-Glucose 6-phosphate <=> D-Fructose 6-phosphate (R13199, EC 5.3.1.9). Catalysed by glucose-6-phosphate isomerase: 106063350.
(10) alpha-D-Glucose 6-phosphate <=> beta-D-Glucose 6-phosphate (R02739, EC 5.1.3.15, 5.3.1.9). Catalysed by glucose-6-phosphate 1-epimerase: 106068551; glucose-6-phosphate isomerase: 106063350.

[Reaction sequence 6]
(1) alpha-D-Glucose <=> alpha-D-Glucose 6-phosphate. ATP + alpha-D-Glucose <=> ADP + alpha-D-Glucose 6-phosphate (R01786, EC 2.7.1.1). Catalysed by hexokinase: 106068567, 106070880. Alternatively: alpha-D-Glucose + ADP <=> alpha-D-Glucose 6-phosphate + AMP (R09085, EC 2.7.1.147). Catalysed by ADP-dependent glucokinase: 106074092.
(2) alpha-D-Glucose 6-phosphate <=> D-Fructose 6-phosphate. Reaction R13199 (106063350), as in step 9 of reaction sequence 5.
(3) D-Fructose 6-phosphate <=> D-Fructose 1,6-bisphosphate. ATP + D-Fructose 6-phosphate <=> ADP + D-Fructose 1,6-bisphosphate (R00756, EC 2.7.1.11). Catalysed by 6-phosphofructokinase 1: 106056662, 106060056.
(4) D-Fructose 1,6-bisphosphate <=> Glycerone phosphate + D-Glyceraldehyde 3-phosphate (R01068, EC 4.1.2.13). Catalysed by fructose-bisphosphate aldolase, class I: 106068389, 106068737, 106075140.
(5) Glycerone phosphate <=> D-Glyceraldehyde 3-phosphate. D-Glyceraldehyde 3-phosphate <=> Glycerone phosphate (R01015, EC 5.3.1.1). Catalysed by triosephosphate isomerase (TIM): 106057428.

Name of this pathway: Metabolic pathways - Biomphalaria glabrata (bloodfluke planorb)
KEGG pathway bgt01100
Class: Pathway map
